Fatty acid biosynthesis in Escherichia coli KTE221
Subsystem of AGORA2 Escherichia coli KTE221, a genome-scale metabolic model of Escherichia coli KTE221, version 2.01. It holds 3 reactions and 2 genes.

1. 3-Hydroxy-OPC4-CoA :NAD+ Oxidoreductase
   3-Hydroxy-OPC4-CoA + NAD+ <-> 3-Oxo-OPC4-CoA + H+ + NADH  (cytosol)
   Genes: A17G_RS19025 or A17G_RS04815

2. 3-Hydroxy-OPC6-CoA:NAD+ Oxidoreductase
   3-Hydroxy-OPC6-CoA + NAD+ <-> 3-Oxo-OPC6-CoA + H+ + NADH  (cytosol)
   Genes: A17G_RS04815 or A17G_RS19025

3. 3-Hydroxy-OPC8-CoA:NAD+ Oxidoreductase
   3-Hydroxy-OPC8-CoA + NAD+ <-> 3-Oxo-OPC8-CoA + H+ + NADH  (cytosol)
   Genes: A17G_RS19025 or A17G_RS04815